. (ModelSEED/MicrobiomeNotebooks): Reactions with no subsystem (part 1 of 2)
Organism: Intestinibacter bartlettii DSM 16795
238 reactions and 209 genes.

1. [Acyl-carrier-protein] acetyltransferase (rxn05457_c0)
   CoA + Myristoyl-ACP ⇌ Myristoyl-CoA + ACP  (cytosol)
   Genes: ABMLLK_10420

2. acyl-[acyl-carrier-protein] synthetase  (n-C16:1) (rxn08017_c0), EC 6.2.1.20
   ATP + ACP + hexadecenoate → PPi + AMP + 2 H+ + Hexadecenoyl-ACP  (cytosol)
   Genes: ABMLLK_09760 or ABMLLK_10430

3. laurate-[acyl-carrier-protein] ligase (rxn08020_c0), EC 6.2.1.20
   ATP + ddca + ACP → PPi + AMP + H+ + Dodecanoyl-ACP  (cytosol)
   Genes: ABMLLK_09760 or ABMLLK_10430

4. glycerol-3-phosphate acyltransferase (C12:0) (rxn08546_c0), EC 2.3.1.15
   Glycerol-3-phosphate + Dodecanoyl-ACP → ACP + 1-dodecanoyl-sn-glycerol 3-phosphate  (cytosol)
   Genes: ABMLLK_09760 or ABMLLK_10430

5. acyl-[acyl-carrier-protein] synthetase  (n-C14:1) (rxn08015_c0), EC 6.2.1.20
   ATP + ACP + tetradecenoate → PPi + AMP + 2 H+ + Tetradecenoyl-ACP  (cytosol)
   Genes: ABMLLK_09760 or ABMLLK_10430

6. glycerol-3-phosphate acyltransferase (C14:1) (rxn08548_c0), EC 2.3.1.15
   2 H+ + Glycerol-3-phosphate + Tetradecenoyl-ACP → ACP + 1-tetradec-7-enoyl-sn-glycerol 3-phosphate  (cytosol)
   Genes: ABMLLK_09760 or ABMLLK_10430

7. GramNegativeBiomass (bio1)
   0.0332 DNA + 0.6256 Protein + 0.2202 mRNA + 0.00548423 CoM + 0.00548423 5-O-({[(2S)-1-{[(1S)-1-carboxylato-4-{[(1S)-1-carboxylato-4-{[(1S)-1,3-dicarboxylatopropyl]amino}-4-oxobutyl]amino}-4-oxobutyl]amino}-1-oxopropan-2-yl]oxy}phosphinato)-1-deoxy-1-(8-hydroxy-2,4-dioxo-2H-pyrimido[4,5-b]quinolin-3-id-10(4H)-yl)-D-ribitol + 0.00548423 Calomide + 0.00548423 HTP + 0.00548423 Tetrahydrofolate + 0.00548423 Acetyl-CoA + 0.00548423 CoA + 0.00548423 NAD + 0.00548423 NADH + 0.00548423 NADP + 0.00548423 NADPH + 0.00548423 Succinyl-CoA + 0.00548423 methanofuran b + 0.00548423 Putrescine + 0.00548423 Spermidine + 0.00548423 ACP + 0.0106068 2,3-bis-O-geranylgeranyl-sn-glycero-1-phosphoethanolamine + 0.0106068 (2S)-2,3-bis{[(3R,7R,11R)-3,7,11,15-tetramethylhexadecyl]oxy}propyl (1S,2R,3S,4S,5R,6R)-2,3,4,6-tetrahydroxy-5-(phosphonatooxy)cyclohexyl phosphate + 0.0106068 2,3-O-diphytanyl-sn-glycero-1-phospho-myo-inositol + 0.0106068 2,3-O-phytanyl-sn-glycero-1-phosphoethanolamine + 0.0106068 (2S,8S,12E,16E,20E)-2-azaniumyl-13,17,21,25-tetramethyl-5-oxido-8-{[(2E,6E,10E)-3,7,11,15-tetramethylhexadeca-2,6,10,14-tetraen-1-yl]oxy}-4,6,10-trioxa-5-phosphahexacosa-12,16,20,24-tetraen-1-oate 5-oxide + 0.0106068 (2S,8S,13R,17R,21R)-2-azaniumyl-13,17,21,25-tetramethyl-5-oxido-8-{[(3R,7R,11R)-3,7,11,15-tetramethylhexadecyl]oxy}-4,6,10-trioxa-5-phosphahexacosan-1-oate 5-oxide + 0.00432681 UDP-glucose + 0.00432681 UDP-galactose + 0.00432681 UDP-N-acetyl-D-galactosamine + 0.00432681 UDPglucuronate + 40 ATP + 40 H2O → 0.00548423 Dimethylbenzimidazole + 0.00548423 Cobinamide + 39.9945 ADP + 0.00548423 apo-ACP + 39.9945 Phosphate + 40 H+ + Biomass  (cytosol)

8. Lysophospholipase L1 (2-acylglycerophosphotidate, n-C14:1) (periplasm) (rxn08798_c0), EC 3.1.1.5
   H2O + 1-tetradec-7-enoyl-sn-glycerol 3-phosphate → 2 H+ + Glycerol-3-phosphate + tetradecenoate  (cytosol)
   Genes: ABMLLK_05865

9. isopentadecanoyl-CDPdiacylglycerol:sn-glycerol-3-phosphate 3-phosphatidyltransferase (rxn10262_c0), EC 2.7.8.5
   Glycerol-3-phosphate + CDP-1,2-diisopentadecanoylglycerol ⇌ CMP + Diisopentadecanoylphosphatidylglycerophosphate  (cytosol)
   Genes: ABMLLK_08350

10. Lysophospholipase L2 (2-acylglycerophosphotidate, n-C12:0) (rxn08817_c0), EC 3.1.1.5
   H2O + 2-dodecanoyl-sn-glycerol 3-phosphate ⇌ 2 H+ + Glycerol-3-phosphate + ddca  (cytosol)
   Genes: ABMLLK_05865

11. Lysophospholipase L1 (2-acylglycerophosphotidate, n-C12:0) (periplasm) (rxn08796_c0), EC 3.1.1.5
   H2O + 1-dodecanoyl-sn-glycerol 3-phosphate ⇌ H+ + Glycerol-3-phosphate + ddca  (cytosol)
   Genes: ABMLLK_05865

12. Lysophospholipase L2 (2-acylglycerophosphotidate, n-C18:1) (rxn08823_c0), EC 3.1.1.5
   H2O + 2-octadec-11-enoyl-sn-glycerol 3-phosphate ⇌ 2 H+ + Glycerol-3-phosphate + octadecenoate  (cytosol)
   Genes: ABMLLK_05865

13. Lysophospholipase L1 (2-acylglycerophosphotidate, n-C18:1) (periplasm) (rxn08802_c0), EC 3.1.1.5
   H2O + 1-octadec-11-enoyl-sn-glycerol 3-phosphate ⇌ 2 H+ + Glycerol-3-phosphate + octadecenoate  (cytosol)
   Genes: ABMLLK_05865

14. anteisopentadecanoyl-CDPdiacylglycerol:sn-glycerol-3-phosphate 3-phosphatidyltransferase (rxn10263_c0), EC 2.7.8.5
   Glycerol-3-phosphate + CDP-1,2-dianteisopentadecanoylglycerol ⇌ CMP + Dianteisopentadecanoylphosphatidylglycerophosphate  (cytosol)
   Genes: ABMLLK_08350

15. Lysophospholipase L1 (2-acylglycerophosphotidate, n-C16:0) (periplasm) (rxn08799_c0), EC 3.1.1.5
   H2O + 1-hexadecanoyl-sn-glycerol 3-phosphate ⇌ 2 H+ + Glycerol-3-phosphate + Palmitate  (cytosol)
   Genes: ABMLLK_05865

16. Phosphatidylglycerol synthase (n-C16:0) (rxn09111_c0), EC 2.7.8.5
   Glycerol-3-phosphate + CDP-1,2-dihexadecanoylglycerol ⇌ CMP + Phosphatidylglycerophosphate dihexadecanoyl  (cytosol)
   Genes: ABMLLK_08350

17. Phosphatidylglycerol synthase (n-C18:1) (rxn09114_c0), EC 2.7.8.5
   Glycerol-3-phosphate + CDP-1,2-dioctadec-11-enoylglycerol ⇌ CMP + Phosphatidylglycerophosphate dioctadec-11-enoyl  (cytosol)
   Genes: ABMLLK_08350

18. Lysophospholipase L2 (2-acylglycerophosphotidate, n-C18:0) (rxn08822_c0), EC 3.1.1.5
   H2O + 2-octadecanoyl-sn-glycerol 3-phosphate ⇌ 2 H+ + Glycerol-3-phosphate + ocdca  (cytosol)
   Genes: ABMLLK_05865

19. Lysophospholipase L1 (2-acylglycerophosphotidate, n-C18:0) (periplasm) (rxn08801_c0), EC 3.1.1.5
   H2O + 1-octadecanoyl-sn-glycerol 3-phosphate ⇌ H+ + Glycerol-3-phosphate + ocdca  (cytosol)
   Genes: ABMLLK_05865

20. isohexadecanoyl-CDPdiacylglycerol:sn-glycerol-3-phosphate 3-phosphatidyltransferase (rxn10264_c0), EC 2.7.8.5
   Glycerol-3-phosphate + CDP-1,2-diisohexadecanoylglycerol ⇌ CMP + Diisohexadecanoylphosphatidylglycerophosphate  (cytosol)
   Genes: ABMLLK_08350

21. Lysophospholipase L2 (2-acylglycerophosphotidate, n-C16:1) (rxn08821_c0), EC 3.1.1.5
   H2O + 2-hexadec-9-enoyl-sn-glycerol 3-phosphate ⇌ 2 H+ + Glycerol-3-phosphate + hexadecenoate  (cytosol)
   Genes: ABMLLK_05865

22. Phosphatidylglycerol synthase (n-C18:0) (rxn09113_c0), EC 2.7.8.5
   Glycerol-3-phosphate + CDP-1,2-dioctadecanoylglycerol ⇌ CMP + Phosphatidylglycerophosphate dioctadecanoyl  (cytosol)
   Genes: ABMLLK_08350

23. Lysophospholipase L2 (2-acylglycerophosphotidate, n-C16:0) (rxn08820_c0), EC 3.1.1.5
   H2O + 2-hexadecanoyl-sn-glycerol 3-phosphate ⇌ 2 H+ + Glycerol-3-phosphate + Palmitate  (cytosol)
   Genes: ABMLLK_05865

24. Phosphatidylglycerol synthase (n-C14:1) (rxn09110_c0), EC 2.7.8.5
   Glycerol-3-phosphate + CDP-1,2-ditetradec-7-enoylglycerol ⇌ CMP + Phosphatidylglycerophosphate ditetradec-7-enoyl  (cytosol)
   Genes: ABMLLK_08350

25. Lysophospholipase L2 (2-acylglycerophosphotidate, n-C14:0) (rxn08818_c0), EC 3.1.1.5
   H2O + 2-tetradecanoyl-sn-glycerol 3-phosphate ⇌ 2 H+ + Glycerol-3-phosphate + Myristic acid  (cytosol)
   Genes: ABMLLK_05865

26. Glycerophosphodiester phosphodiesterase (Glycerophosphoserine) (rxn08668_c0), EC 3.1.4.46
   H2O + Glycerophosphoserine ⇌ L-Serine + H+ + Glycerol-3-phosphate  (cytosol)
   Genes: ABMLLK_08095

27. Protein synthesis (B. subtilis) (rxn05296_c0)
   0.760143 L-Alanine + 27.7021 H2O + 35.617 ATP + 0.437749 L-Arginine + 0.356744 L-Asparagine + 0.356744 L-Aspartate + 0.135503 L-Cysteine + 0.38947 L-Glutamine + 0.38947 L-Glutamate + 0.9066 Glycine + 0.140237 L-Histidine + 0.429905 L-Isoleucine + 0.666697 L-Leucine + 0.507799 L-Lysine + 0.227461 L-Methionine + 0.274117 L-Phenylalanine + 0.327128 L-Proline + 0.319284 L-Serine + 0.375405 L-Threonine + 0.0841142 L-Tryptophan + 0.204066 L-Tyrosine + 0.626262 L-Valine → Protein + 35.617 ADP + 35.617 Phosphate + 35.617 H+  (cytosol)
   Genes: ABMLLK_13425 and (ABMLLK_05745 or ABMLLK_06680) and ABMLLK_13645 and ABMLLK_13555 and ABMLLK_08940 and ABMLLK_13550 and ABMLLK_00910 and ABMLLK_13595 and ABMLLK_13530 and ABMLLK_04550 and ABMLLK_13535 and ABMLLK_13640 and ABMLLK_13620 and ABMLLK_08405 and ABMLLK_00510 and ABMLLK_11005 and ABMLLK_08540 and ABMLLK_13670 and ABMLLK_13515 and ABMLLK_13510 and ABMLLK_13655 and (ABMLLK_02600 or ABMLLK_06515) and ABMLLK_04780 and ABMLLK_01895 and ABMLLK_01995 and ABMLLK_04675 and ABMLLK_05545 and ABMLLK_13505 and ABMLLK_13480 and ABMLLK_06525 and ABMLLK_04850 and ABMLLK_13650 and ABMLLK_13430 and ABMLLK_13470 and ABMLLK_00695 and ABMLLK_01920 and ABMLLK_09315 and ABMLLK_13920 and ABMLLK_05295 and ABMLLK_06530 and ABMLLK_13985 and ABMLLK_01075 and ABMLLK_01855 and ABMLLK_01925 and ABMLLK_13475 and ABMLLK_08630 and ABMLLK_13580 and ABMLLK_13590 and ABMLLK_13575 and ABMLLK_09260 and ABMLLK_13545 and ABMLLK_13625 and ABMLLK_06520 and ABMLLK_13890 and ABMLLK_04845 and ABMLLK_13560 and ABMLLK_01900 and ABMLLK_13570 and ABMLLK_13605 and ABMLLK_13910 and ABMLLK_09060 and ABMLLK_13705 and ABMLLK_11745 and ABMLLK_11685 and ABMLLK_09125 and ABMLLK_13455 and ABMLLK_13565 and ABMLLK_13525 and ABMLLK_00735 and ABMLLK_13585 and (ABMLLK_03650 or ABMLLK_13465) and ABMLLK_09325 and ABMLLK_04505 and ABMLLK_13600 and ABMLLK_13540 and ABMLLK_02595 and ABMLLK_13520 and ABMLLK_08650

28. anteisoheptadecanoyl-CDPdiacylglycerol:sn-glycerol-3-phosphate 3-phosphatidyltransferase (rxn10260_c0), EC 2.7.8.5
   Glycerol-3-phosphate + CDP-1,2-dianteisoheptadecanoylglycerol ⇌ CMP + Dianteisoheptadecanoylphosphatidylglycerophosphate  (cytosol)
   Genes: ABMLLK_08350

29. Phosphatidylglycerol synthase (n-C14:0) (rxn09109_c0), EC 2.7.8.5
   Glycerol-3-phosphate + CDP-1,2-ditetradecanoylglycerol ⇌ CMP + Phosphatidylglycerophosphate ditetradecanoyl  (cytosol)
   Genes: ABMLLK_08350

30. isoheptadecanoyl-CDPdiacylglycerol:sn-glycerol-3-phosphate 3-phosphatidyltransferase (rxn10259_c0), EC 2.7.8.5
   Glycerol-3-phosphate + CDP-1,2-diisoheptadecanoylglycerol ⇌ CMP + Diisoheptadecanoylphosphatidylglycerophosphate  (cytosol)
   Genes: ABMLLK_08350

31. glycerol-3-phosphate acyltransferase (C16:0) (rxn08549_c0), EC 2.3.1.15
   2 H+ + Glycerol-3-phosphate + Palmitoyl-ACP → ACP + 1-hexadecanoyl-sn-glycerol 3-phosphate  (cytosol)
   Genes: ABMLLK_09760 or ABMLLK_10430

32. Lysophospholipase L1 (2-acylglycerophosphotidate, n-C16:1) (periplasm) (rxn08800_c0), EC 3.1.1.5
   H2O + 1-hexadec-9-enoyl-sn-glycerol 3-phosphate ⇌ 2 H+ + Glycerol-3-phosphate + hexadecenoate  (cytosol)
   Genes: ABMLLK_05865

33. isotetradecanoyl-CDPdiacylglycerol:sn-glycerol-3-phosphate 3-phosphatidyltransferase (rxn10261_c0), EC 2.7.8.5
   Glycerol-3-phosphate + CDP-1,2-diisotetradecanoylglycerol ⇌ CMP + Diisotetradecanoylphosphatidylglycerophosphate  (cytosol)
   Genes: ABMLLK_08350

34. Lysophospholipase L1 (2-acylglycerophosphotidate, n-C14:0) (periplasm) (rxn08797_c0), EC 3.1.1.5
   H2O + 1-tetradecanoyl-sn-glycerol 3-phosphate ⇌ H+ + Glycerol-3-phosphate + Myristic acid  (cytosol)
   Genes: ABMLLK_05865

35. Phosphatidylglycerol synthase (n-C12:0) (rxn09108_c0), EC 2.7.8.5
   Glycerol-3-phosphate + CDP-1,2-didodecanoylglycerol ⇌ CMP + Phosphatidylglycerophosphate didodecanoyl  (cytosol)
   Genes: ABMLLK_08350

36. Phosphatidylglycerol synthase (n-C16:1) (rxn09112_c0), EC 2.7.8.5
   Glycerol-3-phosphate + CDP-1,2-dihexadec-9-enoylglycerol ⇌ CMP + Phosphatidylglycerophosphate dihexadec-9-enoyl  (cytosol)
   Genes: ABMLLK_08350

37. Lysophospholipase L2 (2-acylglycerophosphoethanolamine, n-C14:0) (rxn08839_c0), EC 3.1.1.5
   H2O + 2-Acyl-sn-glycero-3-phosphoethanolamine tetradecanoyl ⇌ H+ + Glycerophosphoethanolamine + Myristic acid  (cytosol)
   Genes: ABMLLK_05865

38. Lysophospholipase L1 (2-acylglycerophosphoethanolamine, n-C16:1) (periplasm) (rxn08807_c0), EC 3.1.1.5
   H2O + 1-Acyl-sn-glycero-3-phosphoethanolamine hexadec-9-enoyl ⇌ H+ + Glycerophosphoethanolamine + hexadecenoate  (cytosol)
   Genes: ABMLLK_05865

39. Lysophospholipase L2 (2-acylglycerophosphoethanolamine, n-C12:0) (rxn08838_c0), EC 3.1.1.5
   H2O + 2-Acyl-sn-glycero-3-phosphoethanolamine dodecanoyl ⇌ H+ + Glycerophosphoethanolamine + ddca  (cytosol)
   Genes: ABMLLK_05865

40. Lysophospholipase L1 (2-acylglycerophosphoethanolamine, n-C18:1) (periplasm) (rxn08809_c0), EC 3.1.1.5
   H2O + L-2-Lysophosphatidylethanolamine ⇌ H+ + Glycerophosphoethanolamine + octadecenoate  (cytosol)
   Genes: ABMLLK_05865

41. Lysophospholipase L2 (2-acylglycerophosphoethanolamine, n-C16:0) (rxn08841_c0), EC 3.1.1.5
   H2O + 2-Acyl-sn-glycero-3-phosphoethanolamine (n-C16:0) ⇌ H+ + Palmitate + Glycerophosphoethanolamine  (cytosol)
   Genes: ABMLLK_05865

42. Lysophospholipase L1 (2-acylglycerophosphoglycerol, n-C16:0) (periplasm) (rxn08813_c0), EC 3.1.1.5
   H2O + 1-Acyl-sn-glycero-3-phosphoglycerol hexadecanoyl ⇌ H+ + Palmitate + Glycerophosphoglycerol  (cytosol)
   Genes: ABMLLK_05865

43. Lysophospholipase L2 (2-acylglycerophosphoglycerol, n-C16:0) (rxn08848_c0), EC 3.1.1.5
   H2O + 2-Acyl-sn-glycero-3-phosphoglycerol hexadecanoyl ⇌ H+ + Palmitate + Glycerophosphoglycerol  (cytosol)
   Genes: ABMLLK_05865

44. Lysophospholipase L1 (2-acylglycerophosphoethanolamine, n-C16:0) (periplasm) (rxn08806_c0), EC 3.1.1.5
   H2O + 1-Acyl-sn-glycero-3-phosphoethanolamine hexadecanoyl ⇌ H+ + Palmitate + Glycerophosphoethanolamine  (cytosol)
   Genes: ABMLLK_05865

45. Lysophospholipase L2 (2-acylglycerophosphoethanolamine, n-C18:1) (rxn08844_c0), EC 3.1.1.5
   H2O + 2-Acyl-sn-glycero-3-phosphoethanolamine octadec-11-enoyl ⇌ H+ + Glycerophosphoethanolamine + octadecenoate  (cytosol)
   Genes: ABMLLK_05865

46. Lysophospholipase L2 (2-acylglycerophosphoethanolamine, n-C18:0) (rxn08843_c0), EC 3.1.1.5
   H2O + 2-Acyl-sn-glycero-3-phosphoethanolamine (n-C18:0) ⇌ H+ + Glycerophosphoethanolamine + ocdca  (cytosol)
   Genes: ABMLLK_05865

47. Lysophospholipase L1 (2-acylglycerophosphoethanolamine, n-C14:0) (periplasm) (rxn08804_c0), EC 3.1.1.5
   H2O + 1-Acyl-sn-glycero-3-phosphoethanolamine tetradecanoyl ⇌ H+ + Glycerophosphoethanolamine + Myristic acid  (cytosol)
   Genes: ABMLLK_05865

48. Lysophospholipase L1 (2-acylglycerophosphoethanolamine, n-C12:0) (periplasm) (rxn08803_c0), EC 3.1.1.5
   H2O + 1-Acyl-sn-glycero-3-phosphoethanolamine dodecanoyl ⇌ H+ + Glycerophosphoethanolamine + ddca  (cytosol)
   Genes: ABMLLK_05865

49. Lysophospholipase L1 (2-acylglycerophosphoethanolamine, n-C14:1) (periplasm) (rxn08805_c0), EC 3.1.1.5
   H2O + 1-Acyl-sn-glycero-3-phosphoethanolamine tetradec-7-enoyl ⇌ H+ + Glycerophosphoethanolamine + tetradecenoate  (cytosol)
   Genes: ABMLLK_05865

50. Lysophospholipase L2 (2-acylglycerophosphoethanolamine, n-C16:1) (rxn08842_c0), EC 3.1.1.5
   H2O + 2-Acyl-sn-glycero-3-phosphoethanolamine hexadec-9-enoyl ⇌ H+ + Glycerophosphoethanolamine + hexadecenoate  (cytosol)
   Genes: ABMLLK_05865

51. Lysophospholipase L1 (2-acylglycerophosphoglycerol, n-C16:1) (periplasm) (rxn08814_c0), EC 3.1.1.5
   H2O + 1-Acyl-sn-glycero-3-phosphoglycerol hexadec-9-enoyl ⇌ H+ + Glycerophosphoglycerol + hexadecenoate  (cytosol)
   Genes: ABMLLK_05865

52. Glycerophosphodiester phosphodiesterase (Glycerophosphoglycerol) (rxn08669_c0), EC 3.1.4.46
   H2O + Glycerophosphoglycerol → H+ + Glycerol-3-phosphate + Glycerol  (cytosol)
   Genes: ABMLLK_08095

53. Lysophospholipase L2 (2-acylglycerophosphoglycerol, n-C12:0) (rxn08845_c0), EC 3.1.1.5
   H2O + 2-Acyl-sn-glycero-3-phosphoglycerol dodecanoyl ⇌ H+ + ddca + Glycerophosphoglycerol  (cytosol)
   Genes: ABMLLK_05865

54. Lysophospholipase L1 (2-acylglycerophosphoglycerol, n-C12:0) (periplasm) (rxn08810_c0), EC 3.1.1.5
   H2O + 1-Acyl-sn-glycero-3-phosphoglycerol dodecanoyl ⇌ H+ + ddca + Glycerophosphoglycerol  (cytosol)
   Genes: ABMLLK_05865

55. Lysophospholipase L1 (2-acylglycerophosphoglycerol, n-C18:0) (periplasm) (rxn08815_c0), EC 3.1.1.5
   H2O + 1-Acyl-sn-glycero-3-phosphoglycerol octadecanoyl ⇌ H+ + ocdca + Glycerophosphoglycerol  (cytosol)
   Genes: ABMLLK_05865

56. Lysophospholipase L2 (2-acylglycerophosphoglycerol, n-C18:0) (rxn08850_c0), EC 3.1.1.5
   H2O + 2-Acyl-sn-glycero-3-phosphoglycerol octadecanoyl ⇌ H+ + ocdca + Glycerophosphoglycerol  (cytosol)
   Genes: ABMLLK_05865

57. Lysophospholipase L1 (2-acylglycerophosphoglycerol, n-C14:1) (periplasm) (rxn08812_c0), EC 3.1.1.5
   H2O + 1-Acyl-sn-glycero-3-phosphoglycerol tetradec-7-enoyl ⇌ H+ + Glycerophosphoglycerol + tetradecenoate  (cytosol)
   Genes: ABMLLK_05865

58. Lysophospholipase L2 (2-acylglycerophosphoglycerol, n-C14:0) (rxn08846_c0), EC 3.1.1.5
   H2O + 2-Acyl-sn-glycero-3-phosphoglycerol tetradecanoyl ⇌ H+ + Glycerophosphoglycerol + Myristic acid  (cytosol)
   Genes: ABMLLK_05865

59. Lysophospholipase L2 (2-acylglycerophosphoglycerol, n-C18:1) (rxn08851_c0), EC 3.1.1.5
   H2O + 2-Acyl-sn-glycero-3-phosphoglycerol octadec-11-enoyl ⇌ H+ + Glycerophosphoglycerol + octadecenoate  (cytosol)
   Genes: ABMLLK_05865

60. Lysophospholipase L1 (2-acylglycerophosphoglycerol, n-C14:0) (periplasm) (rxn08811_c0), EC 3.1.1.5
   H2O + 1-Acyl-sn-glycero-3-phosphoglycerol tetradecanoyl ⇌ H+ + Glycerophosphoglycerol + Myristic acid  (cytosol)
   Genes: ABMLLK_05865

61. Lysophospholipase L1 (2-acylglycerophosphoglycerol, n-C18:1) (periplasm) (rxn08816_c0), EC 3.1.1.5
   H2O + 1-Acyl-sn-glycero-3-phosphoglycerol octadec-11-enoyl ⇌ H+ + Glycerophosphoglycerol + octadecenoate  (cytosol)
   Genes: ABMLLK_05865

62. Lysophospholipase L2 (2-acylglycerophosphoglycerol, n-C16:1) (rxn08849_c0), EC 3.1.1.5
   H2O + 2-Acyl-sn-glycero-3-phosphoglycerol hexadec-9-enoyl ⇌ H+ + Glycerophosphoglycerol + hexadecenoate  (cytosol)
   Genes: ABMLLK_05865

63. aminopeptidase (rxn12637_c0), EC 3.4.13.18
   H2O + gly-asp-L ⇌ Glycine + L-Aspartate  (cytosol)
   Genes: ABMLLK_07610 or ABMLLK_13490

64. Gly-Phe aminopeptidase (rxn12846_c0), EC 3.4.11.2
   H2O + Gly-Phe ⇌ Glycine + L-Phenylalanine  (cytosol)
   Genes: ABMLLK_07610 or ABMLLK_13490

65. aminopeptidase (rxn12641_c0), EC 3.4.13.18
   H2O + L-alanylglycine ⇌ Glycine + L-Alanine  (cytosol)
   Genes: ABMLLK_07610 or ABMLLK_13490

66. Gly-Try aminopeptidase (rxn12847_c0), EC 3.4.11.2
   H2O + Gly-Tyr ⇌ Glycine + L-Tyrosine  (cytosol)
   Genes: ABMLLK_07610 or ABMLLK_13490

67. aminopeptidase (rxn12646_c0), EC 3.4.13.18
   H2O + Gly-Gln ⇌ Glycine + L-Glutamine  (cytosol)
   Genes: ABMLLK_07610 or ABMLLK_13490

68. Gly-Cys aminopeptidase (rxn12844_c0), EC 3.4.11.2
   H2O + Gly-Cys ⇌ Glycine + L-Cysteine  (cytosol)
   Genes: ABMLLK_07610 or ABMLLK_13490

69. methionyl aminopeptidase (rxn12634_c0)
   H2O + gly-glu-L ⇌ L-Glutamate + Glycine  (cytosol)
   Genes: ABMLLK_07610 or ABMLLK_13490

70. 10-Formyltetrahydrofolate:L-glutamate ligase (ADP-forming) (rxn01210_c0), EC 6.3.2.12, 6.3.2.17
   ATP + L-Glutamate + 10-Formyltetrahydrofolate → ADP + Phosphate + H+ + 10-Formyl-THF-L-glutamate  (cytosol)
   Genes: ABMLLK_11740 and ABMLLK_11740

71. methionyl aminopeptidase (rxn12640_c0)
   H2O + ala-L-glu-L ⇌ L-Glutamate + L-Alanine  (cytosol)
   Genes: ABMLLK_07610 or ABMLLK_13490

72. gamma-glutamyltranspeptidase family protein (rxn02792_c0), EC 2.3.2.2
   L-Glutamate + H+ + L-3-Cyanoalanine → H2O + CO2 + gamma-Glutamyl-3-aminopropiononitrile  (cytosol)
   Genes: ABMLLK_04705 or ABMLLK_11550 or ABMLLK_12670

73. methionyl aminopeptidase (rxn12644_c0)
   H2O + ala-L-Thr-L ⇌ L-Alanine + L-Threonine  (cytosol)
   Genes: ABMLLK_07610 or ABMLLK_13490

74. aminopeptidase (rxn12633_c0), EC 3.4.13.18
   H2O + ala-L-asp-L ⇌ L-Alanine + L-Aspartate  (cytosol)
   Genes: ABMLLK_07610 or ABMLLK_13490

75. aminopeptidase (rxn12642_c0), EC 3.4.13.18
   H2O + Ala-His ⇌ L-Alanine + L-Histidine  (cytosol)
   Genes: ABMLLK_07610 or ABMLLK_13490

76. methionyl aminopeptidase (rxn12636_c0)
   H2O + H+ + met-L-ala-L ⇌ L-Alanine + L-Methionine  (cytosol)
   Genes: ABMLLK_07610 or ABMLLK_13490

77. aminopeptidase (rxn12635_c0), EC 3.4.13.18
   H2O + Gly-Met ⇌ Glycine + L-Methionine  (cytosol)
   Genes: ABMLLK_07610 or ABMLLK_13490

78. Gly-Leu aminopeptidase (rxn12845_c0), EC 3.4.11.2
   H2O + Gly-Leu ⇌ Glycine + L-Leucine  (cytosol)
   Genes: ABMLLK_07610 or ABMLLK_13490

79. methionyl aminopeptidase (rxn12645_c0)
   H2O + gly-asn-L ⇌ Glycine + L-Asparagine  (cytosol)
   Genes: ABMLLK_07610 or ABMLLK_13490

80. 7-mercaptoheptanoate synthase (rxn10424_c0)
   7-oxoheptanoic acid + NADH + H+ + L-Cysteine → 7-mercaptoheptanoic acid + NAD + L-Serine  (cytosol)

81. 1-tetradecanoyl-sn-glycerol 3-phosphate O-acyltransferase (n-C14:0) (rxn08084_c0), EC 2.3.1.51
   H+ + Myristoyl-ACP + 1-tetradecanoyl-sn-glycerol 3-phosphate → ACP + 1,2-ditetradecanoyl-sn-glycerol 3-phosphate  (cytosol)
   Genes: ABMLLK_07130 or ABMLLK_07885

82. CDP-diacylglycerol synthetase (n-C14:0) (rxn08307_c0), EC 2.7.7.41
   CTP + 1,2-ditetradecanoyl-sn-glycerol 3-phosphate → PPi + H+ + CDP-1,2-ditetradecanoylglycerol  (cytosol)
   Genes: ABMLLK_05575

83. Lactose galactohydrolase (rxn00816_c0), EC 3.2.1.108, 3.2.1.23
   H2O + LACT ⇌ D-Glucose + Galactose  (cytosol)
   Genes: ABMLLK_13830

84. Amylomaltase (maltohexaose) (rxn08129_c0), EC 2.4.1.25
   Maltose + Maltohexaose ⇌ D-Glucose + Maltoheptaose  (cytosol)
   Genes: ABMLLK_00830

85. diacylglycerol kinase (n-C14:1) (rxn08296_c0), EC 2.7.1.107
   ATP + 1,2-Diacyl-sn-glycerol ditetradec-7-enoyl → ADP + 1,2-ditetradec-7-enoyl-sn-glycerol 3-phosphate  (cytosol)
   Genes: ABMLLK_04815

86. CDP-diacylglycerol synthetase (n-C14:1) (rxn08308_c0), EC 2.7.7.41
   CTP + 1,2-ditetradec-7-enoyl-sn-glycerol 3-phosphate → PPi + H+ + CDP-1,2-ditetradec-7-enoylglycerol  (cytosol)
   Genes: ABMLLK_05575

87. anteisoheptadecanoyl-Diacylglycerol kinase (rxn10254_c0), EC 2.7.1.107
   ATP + 1,2-Dianteisoheptadecanoyl-sn-glycerol ⇌ ADP + 1,2-dianteisoheptadecanoyl-sn-glycerol 3-phosphate  (cytosol)
   Genes: ABMLLK_04815

88. anteisoheptadecanoyl-phosphatidate cytidylyltransferase (rxn10221_c0), EC 2.7.7.41
   CTP + 1,2-dianteisoheptadecanoyl-sn-glycerol 3-phosphate → PPi + H+ + CDP-1,2-dianteisoheptadecanoylglycerol  (cytosol)
   Genes: ABMLLK_05575

89. O3-acetyl-L-serine:thiosulfate 2-amino-2-carboxyethyltransferase (reducing, L-cysteine-forming) (rxn05733_c0), EC 2.5.1.47, 2.5.1.49
   H2S2O3 + O-Acetyl-L-serine + trdrd → Acetate + H+ + Sulfite + L-Cysteine + trdox  (cytosol)
   Genes: ABMLLK_07845 or ABMLLK_12360

90. NADH dehydrogenase (menaquinone-8 & 0 protons) (rxn08971_c0), EC 1.6.5.3
   NADH + H+ + Menaquinone 8 → NAD + Menaquinol 8  (cytosol)
   Genes: ABMLLK_10860

91. quinone reductase (rxn08976_c0), EC 1.6.5.2, 1.6.5.3
   NADH + H+ + 2-Demethylmenaquinone 8 → NAD + 2-Demethylmenaquinol 8  (cytosol)
   Genes: ABMLLK_10860

92. dihydroorotic acid (menaquinone-8) (rxn08336_c0), EC 1.3.3.1
   S-Dihydroorotate + Menaquinone 8 → Orotate + Menaquinol 8  (cytosol)
   Genes: ABMLLK_12740

93. 13-methyl-3-oxo-tetra-decanoyl-ACP:NADP+ oxidoreductase (rxn05401_c0), EC 1.1.1.0
   NADPH + H+ + 13-methyl-3-oxo-tetra-decanoyl-ACP ⇌ NADP + 13-methyl-3-hydroxy-tetra-decanoyl-ACP  (cytosol)
   Genes: ABMLLK_10415

94. ATP:L-selenomethione S-adenosyltransferase (rxn03264_c0), EC 2.5.1.6
   H2O + ATP + Selenomethionine → Phosphate + PPi + H+ + Se-Adenosylselenomethionine  (cytosol)
   Genes: ABMLLK_13070

95. 8-methyl-3-oxo-nonanoyl-ACP:NADP+ oxidoreductase (rxn05418_c0), EC 1.1.1.0
   NADPH + H+ + 8-methyl-3-oxo-nonanoyl-ACP ⇌ NADP + 8-methyl-3-hydroxy-nonanoyl-ACP  (cytosol)
   Genes: ABMLLK_10415

96. NAD kinase (dTTP) (rxn10060_c0), EC 2.7.1.23
   NAD + TTP → NADP + H+ + dTDP  (cytosol)
   Genes: ABMLLK_09800

97. methionyl aminopeptidase (rxn12638_c0)
   H2O + gly-pro-L → Glycine + L-Proline  (cytosol)
   Genes: ABMLLK_07610 or ABMLLK_13490

98. lactate oxidation (rxn08792_c0), EC 1.1.2.3
   L-Lactate + Ubiquinone-8 → Pyruvate + Ubiquinol-8  (cytosol)
   Genes: ABMLLK_07600

99. UTP:pyruvate 2-O-phosphotransferase (rxn00460_c0), EC 2.7.1.40
   Pyruvate + UTP → UDP + Phosphoenolpyruvate + H+  (cytosol)
   Genes: ABMLLK_09070 or ABMLLK_10355 or ABMLLK_11980

100. CTP:pyruvate 2-O-phosphotransferase (rxn00411_c0), EC 2.7.1.40
   Pyruvate + CTP → Phosphoenolpyruvate + H+ + CDP  (cytosol)
   Genes: ABMLLK_09070 or ABMLLK_10355 or ABMLLK_11980

101. isopentadecanoyl-Diacylglycerol kinase (rxn10256_c0), EC 2.7.1.107
   ATP + 1,2-Diisopentadecanoyl-sn-glycerol ⇌ ADP + 1,2-diisopentadecanoyl-sn-glycerol 3-phosphate  (cytosol)
   Genes: ABMLLK_04815

102. isopentadecanoyl-phosphatidate cytidylyltransferase (rxn10223_c0), EC 2.7.7.41
   CTP + 1,2-diisopentadecanoyl-sn-glycerol 3-phosphate → PPi + H+ + CDP-1,2-diisopentadecanoylglycerol  (cytosol)
   Genes: ABMLLK_05575

103. diacylglycerol kinase (n-C18:1) (rxn08300_c0), EC 2.7.1.107
   ATP + 1,2-Diacyl-sn-glycerol dioctadec-11-enoyl ⇌ ADP + 1,2-dioctadec-11-enoyl-sn-glycerol 3-phosphate  (cytosol)
   Genes: ABMLLK_04815

104. CDP-diacylglycerol synthetase (n-C18:1) (rxn08312_c0), EC 2.7.7.41
   CTP + 1,2-dioctadec-11-enoyl-sn-glycerol 3-phosphate → PPi + H+ + CDP-1,2-dioctadec-11-enoylglycerol  (cytosol)
   Genes: ABMLLK_05575

105. diacylglycerol kinase (n-C16:0) (rxn08297_c0), EC 2.7.1.107
   ATP + 1,2-Diacyl-sn-glycerol dihexadecanoyl → ADP + 1,2-dihexadecanoyl-sn-glycerol 3-phosphate  (cytosol)
   Genes: ABMLLK_04815

106. CDP-diacylglycerol synthetase (n-C16:0) (rxn08309_c0), EC 2.7.7.41
   CTP + 1,2-dihexadecanoyl-sn-glycerol 3-phosphate → PPi + H+ + CDP-1,2-dihexadecanoylglycerol  (cytosol)
   Genes: ABMLLK_05575

107. 4-methyl-3-oxo-pentanoyl-ACP:NADP+ oxidoreductase (rxn05410_c0), EC 1.1.1.0
   NADPH + H+ + 4-methyl-3-oxo-pentanoyl-ACP ⇌ NADP + 4-methyl-3-hydroxy-pentanoyl-ACP  (cytosol)
   Genes: ABMLLK_10415

108. 10-methyl-3-oxo-undecanoyl-ACP:NADP+ oxidoreductase (rxn05422_c0), EC 1.1.1.0
   NADPH + H+ + 10-methyl-3-oxo-undecanoyl-ACP ⇌ NADP + 10-methyl-3-hydroxy-undecanoyl-ACP  (cytosol)
   Genes: ABMLLK_10415

109. 5-methyl-3-oxo-hexanoyl-ACP:NADP+ oxidoreductase (rxn05385_c0), EC 1.1.1.0
   NADPH + H+ + 5-methyl-3-oxo-hexanoyl-ACP ⇌ NADP + 5-methyl-3-hydroxy-hexanoyl-ACP  (cytosol)
   Genes: ABMLLK_10415

110. 5-methyl-3-hydroxy-hexanoyl-ACP hydro-lyase (rxn05386_c0), EC 4.2.1.0
   5-methyl-3-hydroxy-hexanoyl-ACP ⇌ H2O + 5-methyl-trans-hex-2-enoyl-ACP  (cytosol)
   Genes: ABMLLK_10400

111. Undecaprenyl-diphospho-N-acetylmuramoyl-(N-acetylglucosamine)- (rxn03406_c0), EC 6.3.1.2
   ATP + NH3 + Undecaprenyl-diphospho-N-acetylmuramoyl-(N-acetylglucosamine)-L-alanyl-D-glutamyl-L-lysyl-D-alanyl-D-alanine → ADP + Phosphate + H+ + Undecaprenyl-diphospho-N-acetylmuramoyl-(N-acetylglucosamine)-L-alanyl-D-glutaminyl-L-lysyl-D-alanyl-D-alanine  (cytosol)
   Genes: ABMLLK_07990

112. guanylate kinase (GMP:dATP) (rxn09562_c0)
   H+ + dATP + GMP ⇌ GDP + dADP  (cytosol)
   Genes: ABMLLK_09150

113. 3-hydroxyacyl-[acyl-carrier-protein] dehydratase (n-C12:1) (rxn07976_c0), EC 4.2.1.61
   (R)-3-hydroxy-cis-dodec-5-enoyl-[acyl-carrier protein] ⇌ H2O + trans-3-cis-5-dodecenoyl-[acyl-carrier protein]  (cytosol)
   Genes: ABMLLK_10400